Phenylalanine metabolism in Shewanella denitrificans (strain OS217 / ATCC BAA-1090 / DSM 15013)
Subsystem of Path2Models BMID000000141426, a genome-scale metabolic model of Shewanella denitrificans (strain OS217 / ATCC BAA-1090 / DSM 15013). It holds 19 reactions and 22 genes.
The model assigns no subsystems; reactions are grouped by the KEGG pathway of their KEGG reaction, so a group may be only a fragment of its pathway. Arrows are two-way because the pipeline did not curate directions.

1. L-Phenylalanine:2-oxoglutarate aminotransferase (MNXR32168_i), EC 2.6.1.1, 2.6.1.24, 2.6.1.42, 2.6.1.5, 2.6.1.57, 2.6.1.58, 2.6.1.60, 2.6.1.7, 2.6.1.9
   2-oxoglutarate + L-phenylalanine <-> keto-phenylpyruvate + L-glutamate  (intracellular)
   Genes: Sden_1668 or Sden_1616 or Sden_1750 or MetaCyc_GHKQ_1728_MONOMER or MetaCyc_GHKQ_1812_MONOMER

2. Phenylpyruvate:oxygen oxidoreductase (hydroxylating,decarboxylating) (MNXR4405_i), EC 1.13.11.27
   CO(2) + (2-hydroxyphenyl)acetate <-> keto-phenylpyruvate + dioxygen  (intracellular)
   Genes: Sden_2163 or MetaCyc_GHKQ_2239_MONOMER

3. L-Phenylalanine,tetrahydrobiopterin:oxygen oxidoreductase (4-hydroxylating) (MNXR4243_i), EC 1.14.16.1
   5,6,7,8-tetrahydrobiopterin + dioxygen + L-phenylalanine <-> H2O + D-erythro-7,8-dihydrobiopterin + L-tyrosine zwitterion  (intracellular)
   Genes: Sden_2595

4. L-Phenylalanine:oxygen 2-oxidoreductase (decarboxylating) (MNXR59176_i), EC 1.11.1.21, 1.11.1.7
   dioxygen + L-phenylalanine <-> CO(2) + 2-phenylacetamide  (intracellular)
   Genes: Sden_1384

5. L-Phenylalanine:oxygen oxidoreductase (deaminating) (MNXR10200_i), EC 1.4.3.2
   H2O + dioxygen + L-phenylalanine <-> NH4(+) + keto-phenylpyruvate + hydrogen peroxide  (intracellular)
   Genes: Sden_1616 or Sden_1668 or Sden_1750

6. L-phenylalanine:NAD+ oxidoreductase (deaminating) (MNXR7121_i), EC 1.4.1.20, 1.4.1.9
   H2O + NAD(+) + L-phenylalanine <-> H(+) + NADH(2-) + NH4(+) + keto-phenylpyruvate  (intracellular)
   Genes: Sden_1616 or Sden_1668 or Sden_1750

7. acetaldehyde:NAD+ oxidoreductase (CoA-acetylating) (MNXR353_i), EC 1.2.1.10
   H(+) + NADH(2-) + acetyl-CoA(4-) <-> CoA + acetaldehyde + NAD(+)  (intracellular)
   Genes: Sden_2000 or MetaCyc_GHKQ_1007_MONOMER

8. 4-hydroxy-2-oxopentanoate pyruvate-lyase (acetaldehyde-forming) (MNXR2997_i), EC 4.1.3.39
   pyruvate + acetaldehyde <-> 4-hydroxy-2-oxopentanoate  (intracellular)
   Genes: Sden_2668

9. (S)-3-hydroxyacyl-CoA:NAD+ oxidoreductase (MNXR60328_i), EC 1.1.1.157, 1.1.1.35
   H(+) + NADH(2-) + 3-oxoadipyl-CoA(5-) <-> 3-hydroxyadipyl-CoA + NAD(+)  (intracellular)
   Genes: Sden_0015 or Sden_1530 or MetaCyc_GHKQ_15_MONOMER or MetaCyc_GHKQ_1587_MONOMER

10. (3S)-3-hydroxyacyl-CoA hydro-lyase (MNXR60329_i), EC 4.2.1.17
   H2O + 2,3-didehydroadipoyl-CoA <-> 3-hydroxyadipyl-CoA  (intracellular)
   Genes: Sden_0015 or Sden_1530

11. Phenylethylalcohol:NAD+ oxidoreductase (MNXR15084_i), EC 1.1.1.1, 1.1.1.90
   H(+) + NADH(2-) + phenylacetaldehyde <-> 2-phenylethanol + NAD(+)  (intracellular)
   Genes: MetaCyc_GHKQ_2073_MONOMER

12. L-phenylalanine:pyruvate aminotransferase (MNXR8072_i), EC 2.6.1.58
   pyruvate + L-phenylalanine <-> keto-phenylpyruvate + L-alanine zwitterion  (intracellular)
   Genes: Sden_1616 or Sden_1668 or Sden_1750

13. phenylacetyl-CoA:oxygen oxidoreductase (1,2-epoxidizing) (MNXR19040_i), EC 1.14.13.149
   H2O + 2-(1,2-epoxy-1,2-dihydrophenyl)acetyl-CoA + NADP(+) <-> H(+) + dioxygen + phenylacetyl-CoA(4-) + NADPH  (intracellular)

14. Phenylacetate:CoA ligase (MNXR4073_i), EC 6.2.1.-, 6.2.1.30
   diphosphate(3-) + AMP + phenylacetyl-CoA(4-) <-> CoA + ATP + phenylacetate  (intracellular)
   Genes: Sden_0627

15. Succinyl-CoA:acetyl-CoA C-acyltransferase (MNXR209_i), EC 2.3.1.-, 2.3.1.16, 2.3.1.174
   CoA + 3-oxoadipyl-CoA(5-) <-> acetyl-CoA(4-) + succinyl-CoA(5-)  (intracellular)
   Genes: Sden_0014 or Sden_1529

16. N-Benzoylglycine amidohydrolase (MNXR3787_i), EC 3.5.1.32
   benzoate + glycine <-> N-benzoylglycine + H2O  (intracellular)
   Genes: MetaCyc_GHKQ_3606_MONOMER

17. 2-oxepin-2(3H)-ylideneacetyl-CoA hydrolyase (MNXR61239_i), EC 3.7.1.16
   H2O + oxepin-CoA <-> 3-oxo-5,6-dehydrosuberyl-CoA semialdehyde  (intracellular)

18. 3-oxo-5,6-dehydrosuberyl-CoA semialdehyde:NADP+ oxidoreductase (MNXR61234_i), EC 1.17.1.7
   H2O + 3-oxo-5,6-dehydrosuberyl-CoA semialdehyde + NADP(+) <-> 2 H(+) + 3-oxo-5,6-dehydrosuberyl-CoA + NADPH  (intracellular)

19. 2-(1,2-epoxy-1,2-dihydrophenyl)acetyl-CoA isomerase (MNXR19039_i), EC 5.3.3.18
   oxepin-CoA <-> 2-(1,2-epoxy-1,2-dihydrophenyl)acetyl-CoA  (intracellular)
   Genes: MetaCyc_GHKQ_3342_MONOMER

Genes: Sden_2668, Sden_0627, Sden_2163, MetaCyc_GHKQ_2239_MONOMER, Sden_1668, Sden_1616, Sden_1750, MetaCyc_GHKQ_1728_MONOMER, MetaCyc_GHKQ_1812_MONOMER, Sden_2595, Sden_1384, Sden_0014, Sden_1529, Sden_2000, MetaCyc_GHKQ_1007_MONOMER, Sden_0015, Sden_1530, MetaCyc_GHKQ_15_MONOMER, MetaCyc_GHKQ_1587_MONOMER, MetaCyc_GHKQ_3606_MONOMER, MetaCyc_GHKQ_3342_MONOMER, MetaCyc_GHKQ_2073_MONOMER